AGORA2 Streptococcus mutans TCI 152: Arginine and proline metabolism
Organism: Streptococcus mutans TCI 152
23 reactions and 28 genes.

1. 5-deoxyadenosine nuclosidase
   5-Deoxyadenosine + H2O => 5-deoxyribose + Adenine  (cytosol)

2. acetylornithine transaminase, EC 2.6.1.11
   N(2)-acetyl-L-ornithine + 2-Oxoglutarate <=> 2-acetamido-5-oxopentanoate + L-glutamate  (cytosol)
   Genes: I6L88_RS05805 [WP_002273051.1] or K7K_RS0102930
   MetaNetX MNXR30610

3. glutamate 5-kinase, EC 2.7.2.11
   ATP + L-glutamate => ADP + L-Glutamate 5-phosphate  (cytosol)
   Genes: K7K_RS0101920 or proB [WP_002265279.1]
   MetaNetX MNXR32778

4. Glutamate-5-semialdehyde dehydrogenase, reversible, EC 1.2.1.41
   L-Glutamate 5-phosphate + H+ + NADPH <=> L-Glutamate 5-semialdehyde + NADP+ + phosphate  (cytosol)
   Genes: K7K_RS0101925
   MetaNetX MNXR2454

5. ornithine transacetylase, EC 2.3.1.35
   N(2)-acetyl-L-ornithine + L-glutamate <=> N-acetyl-L-glutamate(2-) + Ornithine  (cytosol)
   Genes: K7K_RS0102920
   MetaNetX MNXR32051

6. acetylglutamate kinase, EC 2.7.2.8
   N-acetyl-L-glutamate(2-) + ATP => N-acetyl-L-gamma-glutamyl phosphate(3-) + ADP  (cytosol)
   Genes: (K7K_RS0102925 or WP_002264207.1) or (K7K_RS0102925 or WP_002264207.1)
   MetaNetX MNXR382

7. L-Arginine:glycine amidinotransferase
   4-Aminobutanoate + L-arginine <=> 4-Guanidinobutanoate + Ornithine  (cytosol)
   Genes: K7K_RS0102120

8. Adenosylmethionine Decarboxylase, EC 4.1.1.50
   S-Adenosyl-L-methionine + H+ => S-Adenosylmethioninamine + CO2  (cytosol)
   Rhea 15984; KEGG R00178; MetaNetX MNXR95455

9. Agmantine deiminase, EC 3.5.3.12
   agmatinium(2+) + H2O => N-Carbamoylputrescine + Ammonium  (cytosol)
   Genes: K7K_RS0101060 or WP_002273609.1
   MetaNetX MNXR81576

10. amidase, EC 3.5.1.4
   4-Guanidinobutanamide + H2O => 4-Guanidinobutanoate + Ammonium  (cytosol)
   Genes: K7K_RS0108385
   MetaNetX MNXR81677

11. amidase, EC 3.5.1.4
   H2O + 2-Phenylacetamide => Ammonium + phenylacetate  (cytosol)
   Genes: K7K_RS0108385
   MetaNetX MNXR81678

12. amidase, EC 3.5.1.4
   Acetamide + H2O => Acetate + Ammonium  (cytosol)
   Genes: K7K_RS0108385
   MetaNetX MNXR81680

13. amidase, EC 3.5.1.4
   Acrylamide + H2O => acrylate + Ammonium  (cytosol)
   Genes: K7K_RS0108385
   MetaNetX MNXR81681

14. Carbamate kinase, EC 2.7.2.2
   ATP + CO2 + Ammonium <=> ADP + Carbamoyl phosphate + 2 H+  (cytosol)
   Genes: arcC [WP_002262730.1] or K7K_RS0101065
   MetaNetX MNXR81878

15. N-acetylornithine carbamoyltransferase, EC 2.1.3.9
   N(2)-acetyl-L-ornithine + Carbamoyl phosphate => N-Acetyl-L-citrulline + phosphate  (cytosol)
   Genes: K7K_RS0101180 or WP_019805024.1
   MetaNetX MNXR8742

16. L-Erythro-4-Hydroxyglutamate:2-Oxoglutarate Aminotransferase, EC 2.6.1.1
   2-Oxoglutarate + erythro-4-hydroxy-L-glutamate(1-) => 4-hydroxy-2-oxoglutarate(2-) + L-glutamate  (cytosol)
   Genes: WP_002278564.1 or K7K_RS0102795 or K7K_RS0105800 or K7K_RS0103545
   MetaNetX MNXR33771

17. gamma-glutamyl-gamma aminobutyric acid dehydrogenase, EC 1.2.1.-
   gamma-glutamyl-gamma-butyraldehyde + H2O + NADP+ <=> gamma-glutamyl-gamma aminobutyric acid + 2 H+ + NADPH  (cytosol)
   Genes: I6L88_RS04405 [WP_002263802.1] or K7K_RS0104320
   MetaNetX MNXR2598

18. Gamma-glutamyl-gamma aminobutyric acid dehydrogenase, NAD, EC 1.2.1.-
   gamma-glutamyl-gamma-butyraldehyde + H2O + NAD+ <=> gamma-glutamyl-gamma aminobutyric acid + 2 H+ + NADH  (cytosol)
   Genes: K7K_RS0104320 or I6L88_RS04405 [WP_002263802.1]
   MetaNetX MNXR85589

19. methylthioadenosine nucleosidase, EC 3.2.2.16
   5-Methylthioadenosine + H2O => 5-Methylthio-D-ribose + Adenine  (cytosol)
   Genes: K7K_RS0107110 and K7K_RS0107110
   MetaNetX MNXR3638

20. L-ProlineNADP+ 5-oxidoreductase, EC 1.5.1.2
   NADP+ + L-proline <=> 1-Pyrroline-5-carboxylate + 2 H+ + NADPH  (cytosol)
   Genes: K7K_RS0108555 or WP_019805178.1
   MetaNetX MNXR7299

21. L-ProlineNAD+ 5-Oxidoreductase, EC 1.5.1.2, 1.5.99.8
   NAD+ + L-proline => 1-Pyrroline-5-carboxylate + 2 H+ + NADH  (cytosol)
   Genes: WP_019805178.1 or K7K_RS0108555
   Rhea 14108; KEGG R01248; MetaNetX MNXR102303

22. Spermidine:putrescine 4-aminobutyltransferase
   Putrescine + Spermidine <=> trimethylenediaminium + Homospermidine  (cytosol)
   Genes: (WP_002273608.1 or K7K_RS0107330) or WP_025985838.1

23. Putrescine:putrescine 4-aminobutyltransferase (ammonia-forming)
   2 Putrescine <=> Homospermidine + Ammonium  (cytosol)
   Genes: K7K_RS0107330 or WP_002273608.1